One subsystem of AGORA2 Acinetobacter nosocomialis NIPH 2119, a genome-scale metabolic model of Acinetobacter nosocomialis NIPH 2119, version 2.01: 8 reactions and 11 genes.

1. acetyl-CoA C-acyltransferase (butanoyl-CoA) (r), EC 2.3.1.16
   Acetyl-CoA + Butanoyl-CoA ⇌ 3-Oxohexanoyl-CoA + CoA  (cytosol)
   Genes: (F984_RS09470 or F984_RS16790 or F984_RS07270 or F984_RS21365 or F984_RS21320) or (F984_RS21320 or F984_RS09470 or F984_RS16790 or F984_RS11335 or F984_RS08500 or F984_RS21365 or F984_RS08690 or F984_RS07270)

2. acetyl-CoA C-acyltransferase (hexanoyl-CoA) (r), EC 2.3.1.16
   Acetyl-CoA + Hexanoyl-CoA (n-C6:0CoA) ⇌ 3-Oxooctanoyl-CoA + CoA  (cytosol)
   Genes: F984_RS16790 or F984_RS09470 or F984_RS21320 or F984_RS21365 or F984_RS07270

3. acetyl-CoA C-acyltransferase (octanoyl-CoA) (r), EC 2.3.1.16
   Acetyl-CoA + Octanoyl-CoA (n-C8:0CoA) ⇌ 3-Oxodecanoyl-CoA + CoA  (cytosol)
   Genes: F984_RS09470 or F984_RS16790 or F984_RS07270 or F984_RS21365 or F984_RS21320

4. acetyl-CoA C-acyltransferase (decanoyl-CoA) (r), EC 2.3.1.16
   Acetyl-CoA + Decanoyl-CoA (n-C10:0CoA) ⇌ 3-Oxododecanoyl-CoA + CoA  (cytosol)
   Genes: F984_RS16790 or F984_RS09470 or F984_RS21365 or F984_RS07270 or F984_RS21320

5. acetyl-CoA C-acyltransferase (dodecanoyl-CoA) (r), EC 2.3.1.16
   Acetyl-CoA + Dodecanoyl-CoA (n-C12:0CoA) ⇌ 3-Oxotetradecanoyl-CoA + CoA  (cytosol)
   Genes: F984_RS21320 or F984_RS21365 or F984_RS07270 or F984_RS16790 or F984_RS09470

6. acetyl-CoA C-acyltransferase (tetradecanoyl-CoA) (r), EC 2.3.1.16
   Acetyl-CoA + Tetradecanoyl-CoA (n-C14:0CoA) ⇌ 3-oxopalmitoyl-CoA(4-) + CoA  (cytosol)
   Genes: F984_RS16790 or F984_RS09470 or F984_RS21320 or F984_RS21365 or F984_RS07270

7. Acetyl Coenzyme A Acp Transacylase, EC 2.3.1.38
   acyl carrier protein + Acetyl-CoA ⇌ Acetyl-ACP + CoA  (cytosol)
   Genes: F984_RS12520 and unknown gene

8. Malonyl Coenzyme A-Acp Transacylase, EC 2.3.1.85
   acyl carrier protein + Malonyl-CoA ⇌ CoA + Malonyl-[acyl-carrier protein]  (cytosol)
   Genes: F984_RS10970 or F984_RS14310

Genes: F984_RS09470, F984_RS16790, F984_RS07270, F984_RS21365, F984_RS21320, F984_RS11335, F984_RS08500, F984_RS08690, F984_RS12520, F984_RS10970, F984_RS14310

Subsystem: Fatty acid oxidation